SRR9220159.asm1 (Gibbons-Lab/2021_microbiome_course_data): Xylan Metabolism
Organism: an organism or community that the file does not name
4 reactions and 1 gene.
The model file names no subsystems; reactions are grouped by the subsystem or pathway that their identifiers have in BiGG, VMH, KEGG or MetaCyc, so a group may be only a fragment of its pathway.

1. Alpha-glucuronidase, de-branching xylan
   H2O + Xylan (4 backbone units, 1 glcur side chain) <=> D-Glucuronate + Xylotetraose  (cytosol)

2. Exo-xylosidase
   3 H2O + Xylotetraose <=> 4 D-Xylose  (cytosol)
   Genes: k141_129_35

3. Exo-xylosidase
   2 H2O + Xylotriose <=> 3 D-Xylose  (cytosol)
   Genes: k141_129_35

4. Exo-xylosidase
   H2O + Xylobiose <=> 2 D-Xylose  (cytosol)
   Genes: k141_129_35